Glutathione metabolism in an organism or community that the file does not name
Subsystem of iGD1575 (diCenzo-GC/Tn-Core), a genome-scale metabolic model of an organism or community that the file does not name. It holds 5 reactions and 10 genes.
The model file names no subsystems; reactions are grouped by the subsystem or pathway that their identifiers have in BiGG, VMH, KEGG or MetaCyc, so a group may be only a fragment of its pathway.

- H2O + Cys-Gly <-> Glycine + L-Cysteine in the cytosol. membrane alanyl aminopeptidase (EC 3.4.11.1, 3.4.11.2, 3.4.11.23), encoded by smc02825 or sma1473 or smc02370 or (smb21002 or smc00298) or smc00585. PROTEIN_ASSOCIATION:(smc02825 or sma1473 or pepN or (map2 or map1) or pepA);KEGG_RID:R00899;PROTEIN_CLASS:3.4.13.3
- Glycine + ATP + gamma-Glutamylcysteine -> H+ + ADP + Phosphate + GSH in the cytosol. gamma-L-Glutamyl-L-cysteine:glycine ligase (ADP-forming) (EC 6.3.2.3), encoded by smc00419. PROTEIN_ASSOCIATION:gshB1;KEGG_RID:R00497;PROTEIN_CLASS:6.3.2.3
- H2O + GSH <-> L-Glutamate + Cys-Gly in the cytosol. glutathione hydralase (periplasmic) (EC 2.3.2.2, 3.4.19.13), encoded by smb20585. PROTEIN_ASSOCIATION:ggt;KEGG_RID:R00494;PROTEIN_CLASS:3.4.11.4
- ATP + L-Cysteine + L-Glutamate -> H+ + ADP + Phosphate + gamma-Glutamylcysteine in the cytosol. L-Glutamate:L-cysteine gamma-ligase (ADP-forming) (EC 6.3.2.2), encoded by smc00825. PROTEIN_ASSOCIATION:gsh1;KEGG_RID:R00894;PROTEIN_CLASS:6.3.2.2
- NADP + 2 GSH <-> H+ + NADPH + Oxidized glutathione in the cytosol. glutathione:NADP+ oxidoreductase (EC 1.6.4.2, 1.8.1.7), encoded by smc00154. PROTEIN_ASSOCIATION:gor;KEGG_RID:R00115;PROTEIN_CLASS:1.8.1.7